One subsystem of Model Exported from COBRA Toolbox (emilpaulitz/PCM), a genome-scale metabolic model of an organism or community that the file does not name: 7 reactions and 6 genes.

- 10-Formyltetrahydrofolate + 5-amino-1-(5-phospho-D-ribosyl)imidazole-4-carboxamide => 5,6,7,8-Tetrahydrofolate + 5-Formamidoimidazole-4-carboxamide ribotide in the chloroplast. AICAR transformylase (EC 2.1.2.3), encoded by ATKyr_1_2G35590.
- Adenosine 5-triphosphate + Glycine + 5-phospho-beta-D-ribosylaminium => Adenosine 5-diphosphate + Orthophosphate + H+, proton + 5-phosphoribosylglycineamide in the chloroplast. PRAM_GAR lygase (EC 6.3.4.13), encoded by ATKyr_1_1G18700.
- 10-Formyltetrahydrofolate + 5-phosphoribosylglycineamide => H+, proton + 5,6,7,8-Tetrahydrofolate + 5-phosphoribosyl-formylglycinamide in the chloroplast. MTHF_nfgar formyltransferase (EC 2.1.2.2), encoded by ATKyr_1_1G37890.
- H2O, water + Adenosine 5-triphosphate + Glutamine + 5-phosphoribosyl-formylglycinamide => Adenosine 5-diphosphate + Orthophosphate + Glutamate + H+, proton + 5-phosphoribosyl-N-formyl glycineamidine in the chloroplast. FGAM_L-glutamate amido-ligase (EC 6.3.5.3), no gene assigned.
- Adenosine 5-triphosphate + 5-phosphoribosyl-N-formyl glycineamidine => Adenosine 5-diphosphate + Orthophosphate + H+, proton + 5-Aminoimidazole ribonucleotide in the chloroplast. 2-Formamido-5-phospo-ribosyl acetamide cyclo-ligase (EC 6.3.3.1), encoded by ATKyr_1_3G50200.
- 5-Aminoimidazole ribonucleotide + CO2, carbon dioxide => H+, proton + 5-amino-1-(5-phosphonato-D-ribosyl)imidazolium-4-carboxylate in the chloroplast. PIMCAR carboxy-lyase (EC 4.1.1.21), encoded by ATKyr_1_2G38130.
- Adenosine 5-triphosphate + Aspartate + 5-amino-1-(5-phosphonato-D-ribosyl)imidazolium-4-carboxylate => Adenosine 5-diphosphate + Orthophosphate + 2 H+, proton + (2S)-2-[5-amino-1-(5-O-phosphonato-beta-D-ribosyl)imidazole-4-carboxamido]succinate in the chloroplast. SAICAR synthetase (EC 6.3.2.6), encoded by ATKyr_1_3G30380.

Subsystem: IMP synthesis